One subsystem of AGORA2 Escherichia coli CB7326, a genome-scale metabolic model of Escherichia coli CB7326, version 2.01: 20 reactions and 26 genes.

1. L-aspartate oxidase, EC 1.4.3.16
   L-aspartate + Water + O2 → Hydrogen peroxide + Ammonium + Oxaloacetate  (cytosol)
   Genes: WP_001094279.1 or ECCB7326_RS17755

2. L-aspartate oxidase, EC 1.4.3.16
   L-aspartate + Fumarate → proton + Iminoaspartate + Succinate  (cytosol)

3. quinolinate synthase, EC 4.1.99.-
   Dihydroxyacetone phosphate + Iminoaspartate → 2 Water + hydrogenphosphate + quinolinate(2-)  (cytosol)
   Genes: 1005559.3.804.peg

4. Nicotinate-Nucleotide Diphosphorylase (Carboxylating), EC 2.4.2.19
   2 proton + 5-Phospho-alpha-D-ribose 1-diphosphate + quinolinate(2-) → Carbon dioxide + Nicotinate D-ribonucleotide + Diphosphate  (cytosol)
   Genes: 1005559.3.88.peg

5. Nicotinate-Nucleotide Adenylyltransferase, EC 2.7.7.1, 2.7.7.18
   ATP + proton + Nicotinate D-ribonucleotide → Deamino-NAD+ + Diphosphate  (cytosol)
   Genes: 1005559.3.696.peg

6. NAD synthase (nh3), EC 6.3.1.5, 6.3.5.1
   ATP + Deamino-NAD+ + Ammonium → AMP + proton + Nicotinamide adenine dinucleotide + Diphosphate  (cytosol)
   Genes: 1005559.3.2265.peg

7. NAD Synthase (Glutamine-Hydrolysing), EC 6.3.5.1
   ATP + Deamino-NAD+ + L-glutamine + Water → AMP + L-glutamate + proton + Nicotinamide adenine dinucleotide + Diphosphate  (cytosol)
   Genes: WP_000970087.1

8. Nicotinate-nucleotide dimethylbenzimidazole phosphoribosyltransferase, EC 2.4.2.21
   5,6-Dimethylbenzimidazole + Nicotinate D-ribonucleotide → N1-(5-Phospho-alpha-D-ribosyl)-5,6-dimethylbenzimidazole + proton + Nicotinate  (cytosol)
   Genes: WP_001193826.1 or ECCB7326_RS13845

9. NAPRTase, EC 2.4.2.11
   proton + Nicotinate + 5-Phospho-alpha-D-ribose 1-diphosphate → Nicotinate D-ribonucleotide + Diphosphate  (cytosol)
   Genes: WP_001301736.1 or ECCB7326_RS05405

10. Nicotinate D-Ribonucleotide Phosphohydrolase, EC 3.1.3.-, 3.1.3.5
   Water + Nicotinate D-ribonucleotide → Nicotinate D-ribonucleoside + hydrogenphosphate  (cytosol)
   Genes: ECCB7326_RS02705

11. nucleotide phosphatase, EC 2.4.2.1
   proton + Nicotinate + alpha-D-Ribose 1-phosphate ⇌ Nicotinate D-ribonucleoside + hydrogenphosphate  (cytosol)
   Genes: ECCB7326_RS27600 or WP_000224877.1

12. L-aspartate oxidase, EC 1.4.3.16
   L-aspartate + O2 → Hydrogen peroxide + proton + Iminoaspartate  (cytosol)
   Genes: 1005559.3.3340.peg

13. NAD Kinase, EC 2.7.1.23
   ATP + Nicotinamide adenine dinucleotide → ADP + proton + Nicotinamide adenine dinucleotide phosphate  (cytosol)
   Genes: ECCB7326_RS17940

14. NAD kinase (dTTP), EC 2.7.1.23
   dTTP + Nicotinamide adenine dinucleotide → dTDP + proton + Nicotinamide adenine dinucleotide phosphate  (cytosol)
   Genes: ECCB7326_RS17940

15. NADP phosphatase, EC 3.1.3.-, 3.1.3.1, 3.1.3.2
   Water + Nicotinamide adenine dinucleotide phosphate → Nicotinamide adenine dinucleotide + hydrogenphosphate  (cytosol)
   Genes: WP_001302045.1

16. nicotinamide-nucleotide adenylyltransferase, EC 2.7.7.1, 2.7.7.18
   ATP + proton + NMN → Nicotinamide adenine dinucleotide + Diphosphate  (cytosol)
   Genes: ECCB7326_RS27630 or ECCB7326_RS03455

17. NMN phosphatase, EC 3.1.3.2
   ADP + proton + NMN → ATP + N-Ribosylnicotinamide  (cytosol)
   Genes: ECCB7326_RS27630 or ECCB7326_RS00015

18. Purine-Nucleoside Phosphorylase, EC 2.4.2.-, 2.4.2.1
   hydrogenphosphate + N-Ribosylnicotinamide ⇌ proton + Nicotinamide + alpha-D-Ribose 1-phosphate  (cytosol)
   Genes: ECCB7326_RS27600 or WP_000224877.1

19. nicotinamidase, EC 3.5.1.19
   Water + Nicotinamide → Nicotinate + Ammonium  (cytosol)
   Genes: ECCB7326_RS12345

20. NAD(P) transhydrogenase (B-specific), EC 1.6.1.1
   Nicotinamide adenine dinucleotide + Nicotinamide adenine dinucleotide phosphate - reduced ⇌ Nicotinamide adenine dinucleotide - reduced + Nicotinamide adenine dinucleotide phosphate  (cytosol)
   Genes: (WP_001120810.1 or ECCB7326_RS25360) or ECCB7326_RS11470 or (ECCB7326_RS11465 or WP_000014036.1)

Genes: WP_001094279.1, ECCB7326_RS17755, 1005559.3.3340.peg, ECCB7326_RS17940, WP_001302045.1, 1005559.3.2265.peg, WP_000970087.1, WP_001301736.1, ECCB7326_RS05405, ECCB7326_RS27630, ECCB7326_RS03455, ECCB7326_RS00015, ECCB7326_RS12345, 1005559.3.696.peg, WP_001193826.1, ECCB7326_RS13845, 1005559.3.88.peg, ECCB7326_RS27600, WP_000224877.1, ECCB7326_RS02705, 1005559.3.804.peg, WP_001120810.1, ECCB7326_RS25360, ECCB7326_RS11470, ECCB7326_RS11465, WP_000014036.1

Subsystem: NAD metabolism